L-tryptophan degradation to 2-amino-3-carboxymuconate semialdehyde in Brevundimonas naejangsanensis
Subsystem of Brevundimonas-naejangsanensis (paromita98/RECONSTRUCTION-OF-GENOME-SCALE-METABOLIC-MODEL), a genome-scale metabolic model of Brevundimonas naejangsanensis. It holds 5 reactions and 1 gene.

- O2 + L-Tryptophan -> N-Formylkynurenine in the cytosol. L-tryptophan:oxygen 2,3-oxidoreductase (decyclizing) (EC 1.13.11.11, 1.13.11.52), encoded by NZ_CP032707_1_1441919_1442695. KEGG R00678; MetaNetX MNXR104944.
- O2 + 5-Hydroxy-L-tryptophan -> 5-Hydroxy-N-formylkynurenine in the cytosol. 5-hydroxy-L-tryptophan:oxygen 2,3-dioxygenase (indole-decyclizing) (EC 1.13.11.11, 1.13.11.52), encoded by NZ_CP032707_1_1441919_1442695. MetaNetX MNXR107677.
- O2 + Serotonin -> Formyl-5-hydroxykynurenamine in the cytosol. 5-hydroxytryptamine:oxygen 2,3-dioxygenase (indole-decyclizing) (EC 1.13.11.11, 1.13.11.52), encoded by NZ_CP032707_1_1441919_1442695. KEGG R02909; MetaNetX MNXR107819.
- O2 + Melatonin -> Formyl-N-acetyl-5-methoxykynurenamine in the cytosol. melatonin:oxygen 2,3-dioxygenase (indole-decyclizing) (EC 1.13.11.11, 1.13.11.52), encoded by NZ_CP032707_1_1441919_1442695. KEGG R03628; MetaNetX MNXR108308.
- O2 + D-Tryptophan -> N-Formyl-D-kynurenine in the cytosol. D-tryptophan:oxygen 2,3-oxidoreductase (decyclizing) (EC 1.13.11.11, 1.13.11.52), encoded by NZ_CP032707_1_1441919_1442695. KEGG R07362; MetaNetX MNXR111023.